One subsystem of AGORA2 Escherichia coli E128010, a genome-scale metabolic model of Escherichia coli E128010, version 2.01: 10 reactions and 6 genes.

1. N-Acetyl-D-galactosaminyl-(N-acetylneuraminyl)-D-galactosyl-D-glucosylceramide Hydrolase
   N-Acetyl-D-galactosaminyl-1,4-beta-N-acetylneuraminyl-2,3-alpha-D- galactosyl-1,4-beta-D-glucosylceramide + Water <=> N-acetylneuraminate + GA2  (cytosol)
   Genes: WP_000871517.1

2. (N-Acetylneuraminyl)-D-galactosyl-D-glucosylceramide hydrolase
   beta-D-Galactosyl-1,4-beta-D-glucosylceramide + N-acetylneuraminate <=> alpha-N-acetylneuraminosyl-(2->3)-beta-D-galactosyl-(1->4)-beta-D-glucosylceramide(1-) + Water  (cytosol)
   Genes: WP_000871517.1

3. beta-D-Galactosyl-1,4-beta-D-glucosylceramide galactohydrolase
   beta-D-Galactosyl-1,4-beta-D-glucosylceramide + Water <=> D-Galactose + D-glucosyl-N-acylsphingosine  (cytosol)
   Genes: ECE128010_RS09360

4. beta-D-Galactosyl-1,4-beta-D-glucosylceramide galactohydrolase
   beta-D-Galactosyl-1,4-beta-D-glucosylceramide + Water <=> beta D-Galactose + D-glucosyl-N-acylsphingosine  (cytosol)
   Genes: ECE128010_RS09360

5. Sialidase, Cytosol (Neu2)
   N-acetylneuraminosyl-D-galactosyl-N-acetyl-D-galactosaminyl-(N-acetylneuraminosyl)-D-galactosyl-D-glucosylceramide dianion + Water => N-acetylneuraminate + ganglioside GM1  (cytosol)
   Genes: WP_000871517.1

6. Serine C-Palmitoyltransferase, EC 2.3.1.50
   proton + Palmitoyl-CoA (n-C16:0CoA) + L-serine => (2S)-1-hydroxy-3-oxooctadecan-2-aminium + Carbon dioxide + Coenzyme A  (cytosol)
   Genes: WP_000184854.1

7. S-Adenosyl-L-Methionine:Methylethanolamine Phosphate N-Methyltransferase, EC 2.1.1.103
   N-methylethanolaminium phosphate(1-) + S-Adenosyl-L-methionine <=> Phosphodimethylethanolamine + S-Adenosyl-L-homocysteine + 2 proton  (cytosol)
   Genes: WP_000139031.1

8. S-Adenosyl-L-Methionine:Phosphodimethylethanolamine N-Methyltransferase, EC 2.1.1.103
   Phosphodimethylethanolamine + S-Adenosyl-L-methionine <=> S-Adenosyl-L-homocysteine + choline phosphate(1-)  (cytosol)
   Genes: WP_000139031.1

9. Sphingomyelin Phosphodiesterase, EC 3.1.4.12
   Water + sphingomyelin betaine => choline phosphate(1-) + N-acylsphingosine + proton  (cytosol)
   Genes: ECE128010_RS16330

10. Sphingomyelin Synthase (Homo Sapiens)
   N-acylsphingosine + Phosphatidylcholine => diglyceride + sphingomyelin betaine  (cytosol)
   Genes: WP_000461661.1

Subsystem: Sphingolipid metabolism